GCA_900537995.1 (dienerlab/2026_strain_course): PWY-6151-GS
Organism: an organism or community that the file does not name
6 reactions and 3 genes.

- H2O + S-Ribosylhomocysteine ⇌ Homocysteine + D-Ribose in the cytosol. S-(5-deoxy-D-ribos-5-yl)-L-homocysteine homocysteine-lyase (EC 4.4.1.21), encoded by LR027880_1_3015.
- Homocysteine + 5-Methyltetrahydropteroyltri-L-glutamate → L-Methionine + Tetrahydropteroyltri-L-glutamate in the cytosol. 5-Methyltetrahydropteroyltri-L-glutamate:L-homocysteine S-methyltransferase (EC 2.1.1.14), no gene assigned.
- H2O + ATP + L-Methionine → PPi + Phosphate + H+ + S-Adenosyl-L-methionine in the cytosol. ATP:L-methionine S-adenosyltransferase (EC 2.5.1.6), encoded by LR027880_1_3398.
- 5-Methyltetrahydropteroyltri-L-glutamate + Selenohomocysteine ⇌ Tetrahydropteroyltri-L-glutamate + Selenomethionine in the cytosol. 5-methyltetrahydropteroyltri-L-glutamate:L-selenohomocysteine Se-methyltransferase (EC 2.1.1.13), encoded by LR027880_1_3071.
- H2O + ATP + Selenomethionine → PPi + Phosphate + H+ + Se-Adenosylselenomethionine in the cytosol. ATP:L-selenomethione S-adenosyltransferase (EC 2.5.1.6), encoded by LR027880_1_3398.
- S-Ribosylhomocysteine ⇌ Homocysteine + 4-5-dihydroxy-2-3-pentanedione in the cytosol. S-ribosylhomocysteine lyase (EC 4.4.1.21), encoded by LR027880_1_3015.

Genes: LR027880_1_3398, LR027880_1_3015, LR027880_1_3071